Ascorbate and aldarate metabolism in Salmonella enterica subsp enterica serovar Enteritidis str 635290 58
Subsystem of AGORA2 Salmonella enterica subsp enterica serovar Enteritidis str 635290 58, a genome-scale metabolic model of Salmonella enterica subsp enterica serovar Enteritidis str 635290 58, version 2.01. It holds 6 reactions and 4 genes.

1. L-ascorbate 6-phosphate lactonase, EC 3.1.1.-
   L-ascorbate-6-phosphate + H2O → 3-keto-L-gulonate-6-phosphate + H+  (cytosol)
   Genes: SEEE9058_RS31390
   MetaNetX MNXR68413

2. galactarate dehydratase, EC 4.2.1.42
   D-Galactarate → 5-Dehydro-4-deoxy-D-glucarate + H2O  (cytosol)
   Genes: SEEE9058_RS28270
   MetaNetX MNXR2498

3. 5-dehydro-4-deoxyglucarate aldolase, EC 4.1.2.20
   5-Dehydro-4-deoxy-D-glucarate → 2-Hydroxy-3-oxopropanoate + Pyruvate  (cytosol)
   Genes: SEEE9058_RS28265
   MetaNetX MNXR2674

4. 2-dehydro-3-deoxyglucarate aldolase (EC 4.1.2.20)
   2-Hydroxy-3-oxopropanoate + Pyruvate ⇌ 2-Dehydro-3-deoxy-D-glucarate  (cytosol)
   Genes: SEEE9058_RS28265
   MetaNetX MNXR6097

5. glucarate dehydratase, EC 4.2.1.40
   D-glucarate(2-) → 5-Dehydro-4-deoxy-D-glucarate + H2O  (cytosol)
   Genes: SEEE9058_RS35160
   MetaNetX MNXR2675

6. D-glucarate hydro-lyase, EC 4.2.1.40
   D-glucarate(2-) → 2-Dehydro-3-deoxy-D-glucarate + H2O  (cytosol)
   Genes: SEEE9058_RS35160
   MetaNetX MNXR17798

Genes: SEEE9058_RS28265, SEEE9058_RS31390, SEEE9058_RS28270, SEEE9058_RS35160